# beta-Alanine metabolism - Rhodococcus sp. H-CA8f
KEGG pathway rhoh00410
Organism: Rhodococcus sp. H-CA8f (Prokaryotes > Bacteria > Actinomycetota > Rhodococcus)
Genes are placed on KEGG's reference pathway by orthology. The organism may not use every step.
Only part of this genome's gene assignments is listed here.
Class: Metabolism > Metabolism of other amino acids

[Reactions]
* Propanoyl-CoA <=> Propenoyl-CoA. Propanoyl-CoA + Oxygen <=> Propenoyl-CoA + Hydrogen peroxide (R12356, EC 1.3.3.6). Catalysed by acyl-CoA oxidase: CPI83_20870.
* Propenoyl-CoA <=> 3-Hydroxypropionyl-CoA. 3-Hydroxypropionyl-CoA <=> Propenoyl-CoA + H2O (R03045, EC 4.2.1.17). Catalysed by enoyl-CoA hydratase: CPI83_10435, CPI83_17745; 3-hydroxyacyl-CoA dehydrogenase / enoyl-CoA hydratase / 3-hydroxybutyryl-CoA epimerase: CPI83_26950.
* 3-Oxopropanoate => Acetyl-CoA. 3-Oxopropanoate + CoA + NAD+ <=> Acetyl-CoA + CO2 + NADH + H+ (R00705, EC 1.2.1.18, 1.2.1.27). Catalysed by malonate-semialdehyde dehydrogenase (acetylating) / methylmalonate-semialdehyde dehydrogenase: mmsA (CPI83_04070), mmsA (CPI83_10415), mmsA (CPI83_19150).
* 3-Oxopropanoate => Acetyl-CoA. 3-Oxopropanoate + CoA + NADP+ <=> Acetyl-CoA + CO2 + NADPH + H+ (R00706, EC 1.2.1.18). Catalysed by malonate-semialdehyde dehydrogenase (acetylating) / methylmalonate-semialdehyde dehydrogenase: mmsA.
* beta-Alanine <=> 3-Oxopropanoate. beta-Alanine + 2-Oxoglutarate <=> 3-Oxopropanoate + L-Glutamate (R00908, EC 2.6.1.19). Catalysed by 4-aminobutyrate aminotransferase / (S)-3-amino-2-methylpropionate transaminase / 5-aminovalerate transaminase: gabT (CPI83_02390), gabT (CPI83_25975).
* beta-Alanine => Pantothenate. ATP + (R)-Pantoate + beta-Alanine <=> AMP + Diphosphate + Pantothenate (R02473, EC 6.3.2.1). Catalysed by pantoate--beta-alanine ligase: CPI83_25685.
* L-Aspartate => beta-Alanine. L-Aspartate <=> beta-Alanine + CO2 (R00489, EC 4.1.1.11, 4.1.1.15). Catalysed by aspartate 1-decarboxylase: CPI83_25680; glutamate decarboxylase: CPI83_12575.
* 3-Aminopropanal => beta-Alanine. 3-Aminopropanal + NAD+ + H2O <=> beta-Alanine + NADH + H+ (R00904, EC 1.2.1.3). Catalysed by aldehyde dehydrogenase (NAD+): CPI83_13165, CPI83_23760, CPI83_26290.
* 4-Aminobutyraldehyde => 4-Aminobutanoate. 4-Aminobutyraldehyde + NAD+ + H2O <=> 4-Aminobutanoate + NADH + H+ (R02549, EC 1.2.1.3). Catalysed by aldehyde dehydrogenase (NAD+): CPI83_13165, CPI83_23760, CPI83_26290.
